Nicotinate and nicotinamide metabolism - Burkholderia pseudomallei TSV202
KEGG pathway but00760
Organism: Burkholderia pseudomallei TSV202 (Prokaryotes > Bacteria > Betaproteobacteria > Burkholderia)
Projected from a reference pathway through KEGG orthologs, so not all of it need apply to this organism.
Class: Metabolism > Metabolism of cofactors and vitamins

NAD biosynthesis, aspartate => quinolinate => NAD (module M00115, complete in this genome)
(1) L-Aspartate => Iminoaspartate. L-Aspartate + Oxygen <=> Iminoaspartate + Hydrogen peroxide (R00481, EC 1.4.3.16). Catalysed by L-aspartate oxidase: nadB (X994_1818). Alternatively: L-Aspartate + NAD+ <=> Iminoaspartate + NADH + H+ (R07410, EC 1.4.1.21). Catalysed by aspartate dehydrogenase: X994_6222. Alternatively: L-Aspartate + NADP+ <=> Iminoaspartate + NADPH + H+ (R07407, EC 1.4.1.21). Catalysed by aspartate dehydrogenase: X994_6222.
(2) Iminoaspartate => Quinolinate. Quinolinate + 2 H2O + Orthophosphate <=> Iminoaspartate + Glycerone phosphate (R04292, EC 2.5.1.72). Catalysed by quinolinate synthase: nadA (X994_1820).
(3) Quinolinate => Nicotinate D-ribonucleotide. Nicotinate D-ribonucleotide + Diphosphate + CO2 <=> Quinolinate + 5-Phospho-alpha-D-ribose 1-diphosphate (R03348, EC 2.4.2.19). Catalysed by nicotinate-nucleotide pyrophosphorylase (carboxylating): nadC (X994_1819).
(4) Nicotinate D-ribonucleotide <=> Deamino-NAD+. ATP + Nicotinate D-ribonucleotide <=> Diphosphate + Deamino-NAD+ (R03005, EC 2.7.7.18). Catalysed by nicotinate-nucleotide adenylyltransferase: X994_1573.
(5) Deamino-NAD+ => NAD+. ATP + Deamino-NAD+ + Ammonia <=> AMP + Diphosphate + NAD+ (R00189, EC 6.3.1.5). Catalysed by NAD+ synthase: nadE (X994_5635). Alternatively: ATP + Deamino-NAD+ + L-Glutamine + H2O <=> AMP + Diphosphate + NAD+ + L-Glutamate (R00257, EC 6.3.5.1). Catalysed by NAD+ synthase (glutamine-hydrolysing): nadE (X994_1710).

Further reactions
- Succinate semialdehyde => Succinate. Succinate semialdehyde + NAD+ + H2O <=> Succinate + NADH + H+ (R00713, EC 1.2.1.16). Catalysed by succinate-semialdehyde dehydrogenase / glutarate-semialdehyde dehydrogenase: gabD (X994_4341), gabD (X994_789).
- Succinate semialdehyde => Succinate. Succinate semialdehyde + NADP+ + H2O <=> Succinate + NADPH + H+ (R00714, EC 1.2.1.16, 1.2.1.79). Catalysed by succinate-semialdehyde dehydrogenase / glutarate-semialdehyde dehydrogenase: gabD.
- Nicotinate D-ribonucleotide <=> Nicotinate. Nicotinate D-ribonucleotide + Diphosphate + ADP + Orthophosphate <=> Nicotinate + 5-Phospho-alpha-D-ribose 1-diphosphate + ATP + H2O + H+ (R01724, EC 6.3.4.21). Catalysed by nicotinate phosphoribosyltransferase: X994_1998, pncB (X994_3692).
- Nicotinate D-ribonucleotide => Nicotinate D-ribonucleoside. Nicotinate D-ribonucleotide + H2O <=> Nicotinate D-ribonucleoside + Orthophosphate (R03346, EC 3.1.3.5). Catalysed by 5'/3'-nucleotidase: surE (X994_635).
- Nicotinamide => Nicotinate. Nicotinamide + H2O <=> Nicotinate + Ammonia (R01268, EC 3.5.1.19). Catalysed by nicotinamidase/pyrazinamidase: X994_556.
- Nicotinamide D-ribonucleotide <=> NAD+. ATP + Nicotinamide D-ribonucleotide <=> Diphosphate + NAD+ (R00137, EC 2.7.7.18). Catalysed by nicotinate-nucleotide adenylyltransferase: X994_1573.
- NAD+ => NADP+. ATP + NAD+ <=> ADP + NADP+ (R00104, EC 2.7.1.23). Catalysed by NAD+ kinase: X994_3323.
- NAD+ <=> NADP+. NADPH + NAD+ + H+ <=> NADP+ + NADH + H+ (R13176, EC 7.1.1.1). Catalysed by proton-translocating NAD(P)+ transhydrogenase subunit alpha: X994_3267, X994_3268; proton-translocating NAD(P)+ transhydrogenase subunit beta: X994_3269.
- Nicotinamide D-ribonucleotide => Nicotinate D-ribonucleotide. Nicotinamide D-ribonucleotide + H2O <=> Nicotinate D-ribonucleotide + Ammonia (R02322, EC 3.5.1.42). Catalysed by nicotinamide-nucleotide amidase: X994_3190.
- Nicotinamide D-ribonucleotide => Nicotinamide-beta-riboside. Nicotinamide D-ribonucleotide + H2O <=> Nicotinamide-beta-riboside + Orthophosphate (R02323, EC 3.1.3.5). Catalysed by 5'/3'-nucleotidase: surE.

Modules complete in this genome
- NAD biosynthesis, aspartate => quinolinate => NAD (M00115)
